One subsystem of AGORA2 Enterococcus faecalis SS 7, a genome-scale metabolic model of Enterococcus faecalis SS 7, version 2.01: 9 reactions and 9 genes.

1. 5aizc decarboxylase, EC 4.1.1.21
   5-amino-1-(5-phospho-D-ribosyl)imidazole-4-carboxylate + H+ -> 5-amino-1-(5-phospho-D-ribosyl)imidazole + CO2  (cytosol)
   Genes: ((WO3_RS13315 or WO3_RS11760) and WO3_RS11765) or (WO3_RS11760 or WO3_RS13315) or WO3_RS11765
   MetaNetX MNXR81638

2. Adenosine Deaminase, EC 3.5.4.4
   Adenosine + H2O + H+ -> Inosine + Ammonium  (cytosol)
   Genes: WO3_RS04365
   Rhea 24411; KEGG R01560; MetaNetX MNXR95432

3. Purine-Nucleoside Phosphorylase (Inosine), EC 2.4.2.1, 2.4.2.15
   Inosine + phosphate <-> Hypoxanthine + alpha-D-Ribose 1-phosphate  (cytosol)
   Genes: WO3_RS04435 or WO3_RS04430
   Rhea 27649; KEGG R01863; MetaNetX MNXR103347

4. Purine-Nucleoside Phosphorylase (Deoxyinosine), EC 2.4.2.1, 2.4.2.4
   Deoxyinosine + phosphate <-> 2-Deoxy-D-ribose 1-phosphate + Hypoxanthine  (cytosol)
   Genes: WO3_RS04430 or WO3_RS04435
   Rhea 27753; KEGG R02748; MetaNetX MNXR103348

5. Purine-Nucleoside Phosphorylase (Deoxyadenosine), EC 2.4.2.1
   2-deoxyadenosine + phosphate <-> 2-Deoxy-D-ribose 1-phosphate + Adenine  (cytosol)
   Genes: WO3_RS04435 or WO3_RS04430
   Rhea 27745; KEGG R02557; MetaNetX MNXR103344

6. Purine-Nucleoside Phosphorylase (Deoxyguanosine), EC 2.4.2.1, 2.4.2.4
   Deoxyguanosine + phosphate <-> 2-Deoxy-D-ribose 1-phosphate + Guanine  (cytosol)
   Genes: WO3_RS04430 or WO3_RS04435
   Rhea 27741; KEGG R01969; MetaNetX MNXR103346

7. Purine-Nucleoside Phosphorylase (Guanosine), EC 2.4.2.1, 2.4.2.15
   Guanosine + phosphate <-> Guanine + alpha-D-Ribose 1-phosphate  (cytosol)
   Genes: WO3_RS04430 or WO3_RS04435
   Rhea 13236; KEGG R02147; MetaNetX MNXR103345

8. allantoinase, EC 3.5.2.5
   Allantoin + H2O -> allantoate + H+  (cytosol)
   Genes: WO3_RS16330
   MetaNetX MNXR81659

9. xanthine phosphoribosyltransferase, EC 2.4.2.22, 2.4.2.8
   5-Phospho-alpha-D-ribose 1-diphosphate + Xanthine -> Diphosphate + Xanthosine 5-phosphate  (cytosol)
   Genes: WO3_RS04790 or WO3_RS13330
   KEGG R02142; MetaNetX MNXR105243

Subsystem: Purine catabolism